Pentose and glucuronate interconversions in an organism or community that the file does not name
Subsystem of BF_BR (itsamit/BovineGut), a genome-scale metabolic model of an organism or community that the file does not name. It holds 22 reactions and 23 genes.
The model file names no subsystems; reactions are grouped by the subsystem or pathway that their identifiers have in BiGG, VMH, KEGG or MetaCyc, so a group may be only a fragment of its pathway.

1. ATP:D-ribulose 5-phosphotransferase (rxn01114_c0br), EC 2.7.1.16, 2.7.1.47
   D-Ribulose + ATP <-> D-Ribulose5-phosphate + ADP + H+  (c0br)
   Genes: fig|6666666.1104739.peg.639

2. D xylose aldose ketose isomerase (rxn01044_c0br), EC 5.3.1.5
   Xylose <-> D-Lyxulose  (c0br)
   Genes: fig|6666666.1104739.peg.1931

3. UTP:alpha-D-glucose-1-phosphate uridylyltransferase (rxn00213_c0br), EC 2.7.7.9
   UTP + Glucose-1-phosphate <-> PPi + UDP-glucose  (c0br)
   Genes: fig|6666666.1104739.peg.411

4. UDP glucose NAD plus 6 oxidoreductase (rxn00211_c0br), EC 1.1.1.22
   UDP-glucose + H2O + 2 NAD <-> UDPglucuronate + 2 NADH + 3 H+  (c0br)
   Genes: fig|6666666.1104739.peg.1449

5. L xylulose 1 phosphate glycolaldehyde lyase glycerone phosphate forming (rxn01308_c0br), EC 4.1.2.19
   L-Xylulose 1-phosphate <-> Glycerone-phosphate + Glycolaldehyde  (c0br)
   Genes: fig|6666666.1104739.peg.157

6. ATP:D-ribulose 5-phosphotransferase (rxn01114_c0bf), EC 2.7.1.16, 2.7.1.47
   D-Ribulose + ATP <-> ADP + H+ + D-Ribulose5-phosphate  (c0bf)
   Genes: fig|6666666.1032887.peg.896

7. L Arabinose aldose ketose isomerase (rxn01292_c0bf), EC 5.3.1.4
   L-Arabinose <-> L-Ribulose  (c0bf)
   Genes: fig|6666666.1032887.peg.897 or fig|6666666.1032887.peg.3019

8. ATP:L-ribulose 5-phosphotransferase (rxn01763_c0bf), EC 2.7.1.16
   ATP + L-Ribulose <-> ADP + H+ + L-ribulose-5-phosphate  (c0bf)
   Genes: fig|6666666.1032887.peg.896

9. L-ribulose-5-phosphate 4-epimerase (rxn04082_c0bf), EC 5.1.3.4
   L-ribulose-5-phosphate <-> D-Xylulose5-phosphate  (c0bf)
   Genes: fig|6666666.1032887.peg.895 or fig|6666666.1032887.peg.3023

10. ATP:D-xylulose 5-phosphotransferase (rxn01199_c0bf), EC 2.7.1.17
   D-Lyxulose + ATP <-> D-Xylulose5-phosphate + ADP + H+  (c0bf)
   Genes: fig|6666666.1032887.peg.3385 or fig|6666666.1032887.peg.2826

11. L-ribulose-5-phosphate 3-epimerase (rxn02321_c0bf), EC 5.-.-.-, 5.1.3.1, 5.1.3.22
   L-ribulose-5-phosphate <-> L-Xylulose 5-phosphate  (c0bf)
   Genes: fig|6666666.1032887.peg.2123

12. D xylose aldose ketose isomerase (rxn01044_c0bf), EC 5.3.1.5
   Xylose <-> D-Lyxulose  (c0bf)
   Genes: fig|6666666.1032887.peg.1136

13. UTP:alpha-D-glucose-1-phosphate uridylyltransferase (rxn00213_c0bf), EC 2.7.7.9
   UTP + Glucose-1-phosphate <-> PPi + UDP-glucose  (c0bf)
   Genes: fig|6666666.1032887.peg.3903

14. UDP glucose NAD plus 6 oxidoreductase (rxn00211_c0bf), EC 1.1.1.22
   UDP-glucose + H2O + 2 NAD <-> UDPglucuronate + 2 NADH + 3 H+  (c0bf)
   Genes: fig|6666666.1032887.peg.1604

15. D Galacturonate aldose ketose isomerase (rxn01457_c0bf), EC 5.3.1.12
   D-Galacturonate <-> D-Tagaturonate  (c0bf)
   Genes: fig|6666666.1032887.peg.2021

16. D-Altronate:NAD+ 3-oxidoreductase (rxn01857_c0bf), EC 1.1.1.58
   D-Altronate + NAD <-> NADH + H+ + D-Tagaturonate  (c0bf)
   Genes: fig|6666666.1032887.peg.4023

17. ATP L xylulose 1 phosphotransferase (rxn01390_c0bf), EC 2.7.1.5
   L-Lyxulose + ATP <-> L-Xylulose 1-phosphate + ADP + H+  (c0bf)
   Genes: fig|6666666.1032887.peg.516

18. L xylulose 1 phosphate glycolaldehyde lyase glycerone phosphate forming (rxn01308_c0bf), EC 4.1.2.19
   L-Xylulose 1-phosphate <-> Glycerone-phosphate + Glycolaldehyde  (c0bf)
   Genes: fig|6666666.1032887.peg.1996

19. D-Mannonate:NAD+ 5-oxidoreductase (rxn01775_c0bf), EC 1.1.1.57
   D-Mannonate + NAD <-> D-Fructuronate + NADH + H+  (c0bf)
   Genes: fig|6666666.1032887.peg.1767

20. D glucuronate aldose ketose isomerase (rxn01080_c0bf), EC 5.3.1.12
   Glucuronate <-> D-Fructuronate  (c0bf)
   Genes: fig|6666666.1032887.peg.2021

21. D-mannonate hydro-lyase (rxn03885_c0bf), EC 4.2.1.8
   D-Mannonate -> H2O + 2-keto-3-deoxygluconate  (c0bf)
   Genes: fig|6666666.1032887.peg.1768

22. 2-Dehydro-3-deoxy-D-gluconate:NAD+ 5-oxidoreductase (rxn01124_c0bf), EC 1.1.1.125, 1.1.1.127
   2-keto-3-deoxygluconate + NAD <-> 2,5-Diketo-3-deoxy-D-gluconate + NADH + H+  (c0bf)
   Genes: fig|6666666.1032887.peg.762 or fig|6666666.1032887.peg.762

Genes: fig|6666666.1104739.peg.1449, fig|6666666.1104739.peg.639, fig|6666666.1104739.peg.1931, fig|6666666.1104739.peg.411, fig|6666666.1104739.peg.157, fig|6666666.1032887.peg.1604, fig|6666666.1032887.peg.3385, fig|6666666.1032887.peg.2826, fig|6666666.1032887.peg.895, fig|6666666.1032887.peg.3023, fig|6666666.1032887.peg.896, fig|6666666.1032887.peg.897, fig|6666666.1032887.peg.3019, fig|6666666.1032887.peg.1136, fig|6666666.1032887.peg.3903, fig|6666666.1032887.peg.762, fig|6666666.1032887.peg.2021, fig|6666666.1032887.peg.4023, fig|6666666.1032887.peg.516, fig|6666666.1032887.peg.2123, fig|6666666.1032887.peg.1767, fig|6666666.1032887.peg.1768, fig|6666666.1032887.peg.1996